One subsystem of 163_or_mb1_mdr_rdr_dp_mb2_lib_bz_fix (JorgeAEP/JorgeEspejel_MasterThesis), a genome-scale metabolic model of an organism or community that the file does not name: 6 reactions and 3 genes.
The model file names no subsystems; reactions are grouped by the subsystem or pathway that their identifiers have in BiGG, VMH, KEGG or MetaCyc, so a group may be only a fragment of its pathway.

reaction | equation | compartment | EC | gene rule | PMID
Arsenite transporter via proton antiport  periplasm | Arsenite [cytosol] + H+ [periplasm] -> Arsenite [periplasm] + H+ [cytosol] | several | - | PLDIME_05471 | -
Cadmium  Cd2  transport out via proton antiport  cytosolexternal | Cadmium [cytosol] + H+ [periplasm] -> Cadmium [extracellular space] + H+ [cytosol] | several | - | PLDIME_01951 | -
Cadmium  Cd2  transport out via proton antiport  periplasmexternal | Cadmium [periplasm] + H+ [periplasm] -> Cadmium [extracellular space] + H+ [cytosol] | several | - | PLDIME_01951 | -
Copper  Cu2  transport out via proton antiport  periplasm | Copper [cytosol] + H+ [periplasm] + Potassium [periplasm] -> Copper [periplasm] + H+ [cytosol] + Potassium [cytosol] | several | - | PLDIME_05851 | -
Zinc  Zn2  transport out via proton antiport  cytosolexternal | H+ [periplasm] + Zinc [cytosol] -> H+ [cytosol] + Zinc [extracellular space] | several | - | PLDIME_01951 | -
Zinc  Zn2  transport out via proton antiport  periplasmexternal | H+ [periplasm] + Zinc [periplasm] -> H+ [cytosol] + Zinc [extracellular space] | several | - | PLDIME_01951 | -

Subsystem: Heavy Metal Tolerance